AGORA2 Streptococcus pneumoniae GA17484: Fructose and mannose metabolism
Organism: Streptococcus pneumoniae GA17484
6 reactions and 8 genes.

reaction | equation | compartment | EC | gene rule | PMID
D-Fructose 1-Phosphate D-Glyceraldehyde-3-Phosphate-Lyase | D-Fructose 1-phosphate <-> Dihydroxyacetone phosphate + D-Glyceraldehyde | cytosol | 4.1.2.13 | CN38_RS05750 | -
L-fucose isomerase | L-fucose <-> L-fuculose | cytosol | 5.3.1.25 | CN38_RS13005 | -
L-fuculokinase | ATP + L-fuculose -> ADP + L-Fuculose 1-phosphate + H+ | cytosol | 2.7.1.51 | CN38_RS13060 or CN38_RS13050 | -
Hexokinase (D-Fructose:ATP) | ATP + D-Fructose -> ADP + D-Fructose 6-phosphate + H+ | cytosol | 2.7.1.1, 2.7.1.4 | CN38_RS07735 | -
Mannose-6-Phosphate Isomerase | D-Mannose 6-phosphate <-> D-Fructose 6-phosphate | cytosol | 5.3.1.8 | CN38_RS06325 | -
Alpha-galactosidase (EC 3.2.1.22) | H2O + mannotriose (beta-1,4) <-> D-Galactose + Melibiose | cytosol | 3.2.1.22 | CN38_RS06930 or CN38_RS13020 | -

Genes: CN38_RS05750, CN38_RS13005, CN38_RS13060, CN38_RS13050, CN38_RS07735, CN38_RS06325, CN38_RS06930, CN38_RS13020